v4.1.2 (Halion1/dFBA-Y.lipo): Phenylalanine metabolism
Organism: Yarrowia lipolytica
19 reactions and 12 genes.

1. aldehyde dehydrogenase (3-aminopropanal, NAD), EC 1.2.1.3
   H2O + NAD + 3-aminopropanal -> beta-alanine + 2 H+ + NADH  (cytoplasm)
   Genes: YALI0C03025g or YALI0D07942g or YALI0E00264g or YALI0F04444g
   Evidence: PMID 12586697
   Note: Reaction included due to bidirectional BLAST with S. cerevisiae gene, added by getModelFromHomology

2. acetaldehyde dehydrogenase, EC 1.2.1.3
   acetaldehyde + H2O + NAD -> acetate + H+ + NADH  (cytoplasm)
   Genes: YALI0C03025g or YALI0D07942g or YALI0E00264g or YALI0F04444g
   KEGG R00711
   Note: Reaction included due to bidirectional BLAST with S. cerevisiae gene, added by getModelFromHomology

3. 2-aminoadipate transaminase, EC 2.6.1.39, 2.6.1.57, 2.6.1.7
   2-oxoadipic acid + L-glutamate <-> 2-oxoglutarate + L-2-aminoadipate  (cytoplasm)
   Genes: YALI0E08360g or YALI0E20977g or YALI0E28787g
   Evidence: PMID 10714900, 19342587
   KEGG R01939
   Note: Reaction included due to orthology and bidirectional BLAST with S. cerevisiae gene, added by getModelFromHomology

4. aspartate transaminase, EC 2.6.1.1
   2-oxoglutarate + L-aspartate <-> L-glutamate + oxaloacetate  (cytoplasm)
   Genes: YALI0B02178g or YALI0F29337g
   Evidence: PMID 1859361
   KEGG R00355
   Note: Reaction included due to bidirectional BLAST with S. cerevisiae gene, added by getModelFromHomology

5. histidinol-phosphate transaminase, EC 2.6.1.9
   3-(imidazol-4-yl)-2-oxopropyl dihydrogen phosphate + L-glutamate -> 2-oxoglutarate + L-histidinol phosphate  (cytoplasm)
   Genes: YALI0E01254g
   KEGG R03243
   Note: Reaction included due to orthology and bidirectional BLAST with S. cerevisiae gene, added by getModelFromHomology

6. L-erythro-4-hydroxyglutamate:2-oxoglutarate aminotransferase, EC 2.6.1.1
   2-oxoglutarate + erythro-4-hydroxy-L-glutamic acid -> L-glutamate + 4-hydroxy-2-oxoglutarate  (cytoplasm)
   Genes: YALI0B02178g or YALI0F29337g
   Note: Reaction included due to bidirectional BLAST with S. cerevisiae gene, added by getModelFromHomology

7. phenylalanine transaminase, EC 2.6.1.39, 2.6.1.57
   2-oxoglutarate + L-phenylalanine <-> keto-phenylpyruvate + L-glutamate  (cytoplasm)
   Genes: YALI0E20977g
   Evidence: PMID 9491082, 9491083
   KEGG R00694
   Note: Reaction included due to orthology and bidirectional BLAST with S. cerevisiae gene, added by getModelFromHomology

8. phenylpyruvate decarboxylase, EC 4.1.1.43
   H+ + keto-phenylpyruvate -> CO2 + phenylacetaldehyde  (cytoplasm)
   Genes: YALI0D06930g
   Evidence: PMID 12902239
   KEGG R01377
   Note: Reaction included due to orthology with S. cerevisiae gene, added by getModelFromHomology

9. aldehyde dehydrogenase (phenylacetaldehyde, NAD), EC 1.2.1.3
   H2O + NAD + phenylacetaldehyde -> 2 H+ + NADH + phenylacetic acid  (cytoplasm)
   Genes: YALI0C03025g or YALI0D07942g or YALI0E00264g or YALI0F04444g
   Evidence: PMID 8801420
   KEGG R02536
   Note: Reaction included due to bidirectional BLAST with S. cerevisiae gene, added by getModelFromHomology

10. phenylalanine transaminase, EC 2.6.1.57, 2.6.1.7
   L-phenylalanine + pyruvate <-> keto-phenylpyruvate + L-alanine  (cytoplasm)
   Genes: YALI0C05258g
   Evidence: PMID 9491082, 9491083
   KEGG R00694
   Note: Reaction included due to orthology with S. cerevisiae gene, added by getModelFromHomology

11. tryptophan transaminase, EC 2.6.1.57, 2.6.1.7
   keto-phenylpyruvate + L-tryptophan -> indole-3-pyruvate + L-phenylalanine  (cytoplasm)
   Genes: YALI0C05258g
   Evidence: PMID 9491082, 9491083
   KEGG R00684
   Note: Reaction included due to orthology with S. cerevisiae gene, added by getModelFromHomology

12. tyrosine transaminase, EC 2.6.1.57, 2.6.1.7
   3-(4-hydroxyphenyl)pyruvate + L-alanine <-> L-tyrosine + pyruvate  (cytoplasm)
   Genes: YALI0C05258g
   Evidence: PMID 9491082, 9491083
   KEGG R00734
   Note: Reaction included due to orthology with S. cerevisiae gene, added by getModelFromHomology

13. tyrosine transaminase, EC 2.6.1.39, 2.6.1.57
   3-(4-hydroxyphenyl)pyruvate + L-glutamate <-> 2-oxoglutarate + L-tyrosine  (cytoplasm)
   Genes: YALI0E20977g
   Evidence: PMID 9491082, 9491083
   KEGG R00734
   Note: Reaction included due to orthology and bidirectional BLAST with S. cerevisiae gene, added by getModelFromHomology

14. tryptophan transaminase, EC 2.6.1.39, 2.6.1.57
   2-oxoglutarate + L-tryptophan -> indole-3-pyruvate + L-glutamate  (cytoplasm)
   Genes: YALI0E20977g
   Evidence: PMID 9491082, 9491083
   KEGG R00684
   Note: Reaction included due to orthology and bidirectional BLAST with S. cerevisiae gene, added by getModelFromHomology

15. aspartate transaminase, EC 2.6.1.1
   L-glutamate + oxaloacetate -> 2-oxoglutarate + L-aspartate  (mitochondrion)
   Genes: YALI0B02178g or YALI0F29337g
   Evidence: PMID 1482685
   KEGG R00355
   Note: Reaction included due to orthology with S. cerevisiae gene

16. L-erythro-4-hydroxyglutamate:2-oxoglutarate aminotransferase, EC 2.6.1.1
   2-oxoglutarate + erythro-4-hydroxy-L-glutamic acid -> L-glutamate + 4-hydroxy-2-oxoglutarate  (mitochondrion)
   Genes: YALI0B02178g or YALI0F29337g
   Note: Reaction included due to orthology with S. cerevisiae gene

17. aspartate transaminase, EC 2.6.1.1
   2-oxoglutarate + L-aspartate <-> L-glutamate + oxaloacetate  (peroxisome)
   Genes: YALI0B02178g or YALI0F29337g
   Evidence: PMID 9288922
   KEGG R00355
   Note: Reaction included due to bidirectional BLAST with S. cerevisiae gene, added by getModelFromHomology

18. tyrosine transaminase, EC 2.6.1.1
   3-(4-hydroxyphenyl)pyruvate + L-glutamate -> 2-oxoglutarate + L-tyrosine  (peroxisome)
   Genes: YALI0B02178g or YALI0F29337g
   KEGG R00734
   Note: Reaction included due to bidirectional BLAST with S. cerevisiae gene, added by getModelFromHomology

19. L-erythro-4-hydroxyglutamate:2-oxoglutarate aminotransferase, EC 2.6.1.1
   2-oxoglutarate + erythro-4-hydroxy-L-glutamic acid -> 4-hydroxy-2-oxoglutarate + L-glutamate  (peroxisome)
   Genes: YALI0B02178g or YALI0F29337g
   Note: Reaction included due to bidirectional BLAST with S. cerevisiae gene, added by getModelFromHomology